One subsystem of Path2Models BMID000000141284, a genome-scale metabolic model of Dehalococcoides sp. (strain BAV1): 2 reactions and 3 genes.
The model assigns no subsystems; reactions are grouped by the KEGG pathway of their KEGG reaction, so a group may be only a fragment of its pathway. Arrows are two-way because the pipeline did not curate directions.

- H(+) + pyridoxal 5'-phosphate + 3 H2O + L-glutamate + phosphate <=> D-ribulose 5-phosphate(2-) + L-glutamine zwitterion + D-glyceraldehyde 3-phosphate in the intracellular. Pyridoxal 5-phosphate synthase (EC 4.3.3.6), encoded by DehaBAV1_0573 or DehaBAV1_0362.
- H2O + 4-(phosphonooxy)-L-threonine <=> 4-hydroxy-L-threonine + phosphate in the intracellular. O-Phospho-4-hydroxy-L-threonine phospho-lyase (adding water) (EC 4.2.3.1), encoded by DehaBAV1_1015.

Genes: DehaBAV1_0573, DehaBAV1_0362, DehaBAV1_1015

Subsystem: Vitamin B6 metabolism